One subsystem of 132 (SBRG/bigg_models), a genome-scale metabolic model of an organism or community that the file does not name: 22 reactions and 23 genes.

1. Alanyl-tRNA synthetase, EC 6.1.1.7
   L-Alanine + ATP + tRNA(Ala) => L-Alanyl-tRNA(Ala) + Diphosphate + AMP  (cytosol)
   Genes: ECED1_3146

2. Arginyl-tRNA synthetase, EC 6.1.1.19
   tRNA(Arg) + ATP + L-Arginine => L-Arginyl-tRNA(Arg) + Diphosphate + AMP  (cytosol)
   Genes: ECED1_2145

3. Asparaginyl-tRNA synthetase, EC 6.1.1.22
   L-Asparagine + tRNA(Asn) + ATP => Diphosphate + L-Asparaginyl-tRNA(Asn) + AMP  (cytosol)
   Genes: ECED1_0960

4. Aspartyl-tRNA synthetase, EC 6.1.1.12, 6.1.1.23
   L-Aspartate + tRNA(Asp) + ATP => Diphosphate + L-Aspartyl-tRNA(Asp) + AMP  (cytosol)
   Genes: ECED1_2071

5. Cysteinyl-tRNA synthetase, EC 6.1.1.15, 6.1.1.16
   tRNA(Cys) + ATP + L-Cysteine => L-Cysteinyl-tRNA(Cys) + Diphosphate + AMP  (cytosol)
   Genes: ECED1_0546

6. Glutaminyl-tRNA synthetase, EC 6.1.1.18
   tRNA(Gln) + ATP + L-Glutamine => Diphosphate + L-Glutaminyl-tRNA(Gln) + AMP  (cytosol)
   Genes: ECED1_0661

7. Glycyl-tRNA synthetase, EC 6.1.1.14
   Glycine + ATP + tRNA(Gly) => Glycyl-tRNA(Gly) + Diphosphate + AMP  (cytosol)
   Genes: ECED1_4242 and ECED1_4243

8. Histidyl-tRNA synthetase, EC 6.1.1.21
   L-Histidine + tRNA(His) + ATP => Diphosphate + L-Histidyl-tRNA(His) + AMP  (cytosol)
   Genes: ECED1_2945

9. Isoleucyl-tRNA synthetase, EC 6.1.1.5
   tRNA(Ile) + L-Isoleucine + ATP => Diphosphate + L-Isoleucyl-tRNA(Ile) + AMP  (cytosol)
   Genes: ECED1_0023

10. Leucyl-tRNA synthetase, EC 6.1.1.4
   ATP + L-Leucine + tRNA(Leu) => L-Leucyl-tRNA(Leu) + AMP + Diphosphate  (cytosol)
   Genes: ECED1_0639

11. Lysyl-tRNA synthetase, EC 6.1.1.6
   ATP + L-Lysine + tRNA(Lys) => L-Lysine-tRNA (Lys) + Diphosphate + AMP  (cytosol)
   Genes: ECED1_3349 or ECED1_3349

12. Methionyl-tRNA synthetase, EC 6.1.1.10
   tRNA(Met) + ATP + L-Methionine => Diphosphate + AMP + L-Methionyl-tRNA (Met)  (cytosol)
   Genes: ECED1_2470

13. Methionyl-tRNA formyltransferase, EC 2.1.2.9
   10-Formyltetrahydrofolate + L-Methionyl-tRNA (Met) => H+ + 5,6,7,8-Tetrahydrofolate + N-Formylmethionyl-tRNA  (cytosol)
   Genes: ECED1_3951

14. Phenylalanyl-tRNA synthetase, EC 6.1.1.20
   L-Phenylalanine + ATP + tRNA(Phe) => L-Phenylalanyl-tRNA(Phe) + Diphosphate + AMP  (cytosol)
   Genes: ECED1_1915 and ECED1_1916

15. Prolyl-tRNA synthetase, EC 6.1.1.15
   ATP + tRNA(Pro) + L-Proline => L-Prolyl-tRNA(Pro) + Diphosphate + AMP  (cytosol)
   Genes: ECED1_0201

16. Seryl-tRNA synthetase, EC 6.1.1.11
   L-Serine + ATP + tRNA(Ser) => Diphosphate + L-Seryl-tRNA(Ser) + AMP  (cytosol)
   Genes: ECED1_0867

17. Seryl-tRNA synthetase (selenocystein), EC 6.1.1.11
   tRNA(SeCys) + ATP + L-Serine => L-Seryl-tRNA(Sec) + Diphosphate + AMP  (cytosol)
   Genes: ECED1_0867

18. Selenocysteine synthase, EC 2.9.1.1
   Selenophosphate + L-Seryl-tRNA(Sec) => H+ + L-Selenocysteinyl-tRNA(Sec) + Phosphate  (cytosol)
   Genes: ECED1_4277

19. Threonyl-tRNA synthetase, EC 6.1.1.3
   L-Threonine + ATP + tRNA(Thr) => Diphosphate + L-Threonyl-tRNA(Thr) + AMP  (cytosol)
   Genes: ECED1_1920

20. Tryptophanyl-tRNA synthetase, EC 6.1.1.2
   ATP + L-Tryptophan + tRNA(Trp) => Diphosphate + AMP + L-Tryptophanyl-tRNA(Trp)  (cytosol)
   Genes: ECED1_4042

21. Tyrosyl-tRNA synthetase, EC 6.1.1.1
   tRNA(Tyr) + L-Tyrosine + ATP => Diphosphate + AMP + L-Tyrosyl-tRNA(Tyr)  (cytosol)
   Genes: ECED1_1838

22. Valyl-tRNA synthetase, EC 6.1.1.9
   ATP + L-Valine + tRNA(Val) => L-Valyl-tRNA(Val) + AMP + Diphosphate  (cytosol)
   Genes: ECED1_5111

Subsystem: tRNA Charging